Beta-alanine metabolism in Streptococcus agalactiae GB00082
Subsystem of AGORA2 Streptococcus agalactiae GB00082, a genome-scale metabolic model of Streptococcus agalactiae GB00082, version 2.01. It holds 7 reactions and 11 genes.

1. Aminobutyraldehyde Dehydrogenase, EC 1.2.1.-, 1.2.1.19, 1.2.1.3
   4-Aminobutanal + Water + Nicotinamide adenine dinucleotide => 4-Aminobutanoate + 2 proton + Nicotinamide adenine dinucleotide - reduced  (cytosol)
   Genes: WP_000323650.1 or (SAG0306_RS110705 or WP_000542448.1)

2. 4-Aminobutyraldehyde:nad[c]+ oxidoreductase, EC 1.2.1.3
   4-Aminobutanal + Water + Nicotinamide adenine dinucleotide phosphate <=> 4-Aminobutanoate + 2 proton + Nicotinamide adenine dinucleotide phosphate - reduced  (cytosol)
   Genes: WP_000323650.1

3. beta-Alanyl-CoA cmmonia-lyase
   beta-Alanyl-CoA <=> proton + Ammonium + acryloyl-CoA(4-)  (cytosol)
   Genes: SAG0306_RS114050 or WP_000164582.1

4. beta-Alanyl-N(pai)-methyl-L-histidine hydrolase
   Anserine + Water <=> 3-Methylhistidine + beta-alanine  (cytosol)
   Genes: SAG0306_RS120110

5. N-(D-1-carboxyethyl)-beta-alanine:NAD+ oxidoreductase(beta-alanine-forming)
   beta-Alanopine + Water + Nicotinamide adenine dinucleotide <=> beta-alanine + proton + Nicotinamide adenine dinucleotide - reduced + Pyruvate  (cytosol)
   Genes: SAG0306_RS118420 or WP_000358401.1 or QOR44_RS06445 [WP_000166043.1]

6. N-Acetyl-beta-alanine amidohydrolase
   Water + N-Acetyl-beta-alanine <=> Acetate + beta-alanine  (cytosol)
   Genes: SAG0306_RS111500 or nagA [WP_000170470.1]

7. Beta-Aminopropion Aldehyde:NAD+ Oxidoreductase
   beta-Aminopropion aldehyde + Water + Nicotinamide adenine dinucleotide => beta-alanine + 2 proton + Nicotinamide adenine dinucleotide - reduced  (cytosol)
   Genes: WP_000323650.1